# Degradation of aromatic compounds - Deferribacter desulfuricans
KEGG pathway ddf01220
Organism: Deferribacter desulfuricans (Prokaryotes > Bacteria > Deferribacterota > Deferribacter)
The steps and any description are KEGG's general ones. This genome's genes are matched to them by orthology.
Class: Pathway map

Microorganisms are known to be capable of degrading diverse chemical substances including man-made chemicals in the environment that are mostly aromatic compounds. This diagram illustrates combination patterns of reaction modules for biodegradation of aromatic compounds, consisting of three main types of ring dihydroxylation modules, followed by meta- or ortho-cleavage modules, together with an optional preprocessing module for converting methyl group to carboxyl group on the aromatic ring.

Reactions:
2-Hydroxymuconate <=> gamma-Oxalocrotonate (R03966, EC 5.3.2.6). Catalysed by 4-oxalocrotonate tautomerase: DEFDS_1325.
2-Hydroxy-5-methyl-cis,cis-muconate <=> 2-Oxo-5-methyl-cis-muconate (R05389, EC 5.3.2.6). Catalysed by 4-oxalocrotonate tautomerase: DEFDS_1325.
Phenol => 4-Hydroxybenzoate. 4-Hydroxybenzoate <=> Phenol + CO2 (R01238, EC 4.1.1.61). Catalysed by flavin prenyltransferase: ubiX (DEFDS_0321).
1-Hydroxymethylnaphthalene => 1-Naphthaldehyde. 1-Hydroxymethylnaphthalene + NAD+ <=> 1-Naphthaldehyde + NADH + H+ (R06917, EC 1.1.1.1). Catalysed by alcohol dehydrogenase, propanol-preferring: DEFDS_1932.
(2-Naphthyl)methanol => 2-Naphthaldehyde. (2-Naphthyl)methanol + NAD+ <=> 2-Naphthaldehyde + NADH + H+ (R06927, EC 1.1.1.1). Catalysed by alcohol dehydrogenase, propanol-preferring: DEFDS_1932.
